A KEGG organism pathway
Organism: Escherichia coli K-12 BW2952 (Prokaryotes > Bacteria > Enterobacteria > Escherichia)
The steps and any description are KEGG's general ones. This genome's genes are matched to them by orthology.

## Reaction sequence 1
1. Pyruvate => (S)-2-Acetolactate. (S)-2-Acetolactate + CO2 <=> 2 Pyruvate (R00226, EC 2.2.1.6). Catalysed by acetolactate synthase I/II/III large subunit: ilvI (BWG_0073), ilvB (BWG_3362); acetolactate synthase I/III small subunit: ilvH (BWG_0074), ilvN (BWG_3361); acetolactate synthase II small subunit: ilvM (BWG_3454).
2. (S)-2-Acetolactate <=> 3-Hydroxy-3-methyl-2-oxobutanoic acid (R05071, EC 1.1.1.86). Catalysed by ketol-acid reductoisomerase: ilvC (BWG_3459).
3. 3-Hydroxy-3-methyl-2-oxobutanoic acid <=> (R)-2,3-Dihydroxy-3-methylbutanoate. (R)-2,3-Dihydroxy-3-methylbutanoate + NADP+ <=> 3-Hydroxy-3-methyl-2-oxobutanoic acid + NADPH + H+ (R04440, EC 1.1.1.86). Catalysed by ketol-acid reductoisomerase: ilvC.
  Alternative to steps 2-3: (S)-2-Acetolactate => (R)-2,3-Dihydroxy-3-methylbutanoate. (R)-2,3-Dihydroxy-3-methylbutanoate + NADP+ <=> (S)-2-Acetolactate + NADPH + H+ (R04439, EC 1.1.1.86). Catalysed by ketol-acid reductoisomerase: ilvC.
4. (R)-2,3-Dihydroxy-3-methylbutanoate => 3-Methyl-2-oxobutanoic acid. (R)-2,3-Dihydroxy-3-methylbutanoate <=> 3-Methyl-2-oxobutanoic acid + H2O (R04441, EC 4.2.1.9). Catalysed by dihydroxy-acid dehydratase: ilvD (BWG_3456).
5. 3-Methyl-2-oxobutanoic acid => L-Valine. L-Valine + 2-Oxoglutarate <=> 3-Methyl-2-oxobutanoic acid + L-Glutamate (R01214, EC 2.6.1.42). Catalysed by branched-chain amino acid aminotransferase: ilvE (BWG_3455).
6. New starting compound: 2-Oxobutanoate => (S)-2-Aceto-2-hydroxybutanoate. Pyruvate + 2-Oxobutanoate <=> (S)-2-Aceto-2-hydroxybutanoate + CO2 (R08648, EC 2.2.1.6). Catalysed by acetolactate synthase I/II/III large subunit: ilvI, ilvB; acetolactate synthase I/III small subunit: ilvH, ilvN; acetolactate synthase II small subunit: ilvM.
7. (S)-2-Aceto-2-hydroxybutanoate <=> (R)-3-Hydroxy-3-methyl-2-oxopentanoate (R05069, EC 1.1.1.86). Catalysed by ketol-acid reductoisomerase: ilvC.
8. (R)-3-Hydroxy-3-methyl-2-oxopentanoate <=> (R)-2,3-Dihydroxy-3-methylpentanoate. (R)-2,3-Dihydroxy-3-methylpentanoate + NADP+ <=> (R)-3-Hydroxy-3-methyl-2-oxopentanoate + NADPH + H+ (R05068, EC 1.1.1.86). Catalysed by ketol-acid reductoisomerase: ilvC.
9. (R)-2,3-Dihydroxy-3-methylpentanoate => (S)-3-Methyl-2-oxopentanoic acid. (R)-2,3-Dihydroxy-3-methylpentanoate <=> (S)-3-Methyl-2-oxopentanoic acid + H2O (R05070, EC 4.2.1.9). Catalysed by dihydroxy-acid dehydratase: ilvD.
10. (S)-3-Methyl-2-oxopentanoic acid => L-Isoleucine. L-Isoleucine + 2-Oxoglutarate <=> (S)-3-Methyl-2-oxopentanoic acid + L-Glutamate (R02199, EC 2.6.1.42). Catalysed by branched-chain amino acid aminotransferase: ilvE.

## Reaction sequence 2
1. 3-Methyl-2-oxobutanoic acid + Acetyl-CoA => alpha-Isopropylmalate. alpha-Isopropylmalate + CoA <=> Acetyl-CoA + 3-Methyl-2-oxobutanoic acid + H2O (R01213, EC 2.3.3.13). Catalysed by 2-isopropylmalate synthase: leuA (BWG_0070).
2. alpha-Isopropylmalate <=> (2R,3S)-3-Isopropylmalate. alpha-Isopropylmalate <=> 2-Isopropylmaleate + H2O (R03968, EC 4.2.1.33). Catalysed by 3-isopropylmalate/(R)-2-methylmalate dehydratase large subunit: leuC (BWG_0068); 3-isopropylmalate/(R)-2-methylmalate dehydratase small subunit: leuD (BWG_0067). Then: (2R,3S)-3-Isopropylmalate <=> 2-Isopropylmaleate + H2O (R04001, EC 4.2.1.33). Catalysed by 3-isopropylmalate/(R)-2-methylmalate dehydratase large subunit: leuC; 3-isopropylmalate/(R)-2-methylmalate dehydratase small subunit: leuD.
3. (2R,3S)-3-Isopropylmalate => 4-Methyl-2-oxopentanoate. (2R,3S)-3-Isopropylmalate + NAD+ <=> (2S)-2-Isopropyl-3-oxosuccinate + NADH + H+ (R04426, EC 1.1.1.85). Catalysed by 3-isopropylmalate dehydrogenase: leuB (BWG_0069). Then: 4-Methyl-2-oxopentanoate + CO2 <=> (2S)-2-Isopropyl-3-oxosuccinate (R01652). Non-enzymatic.

## Reaction sequence 3 (genes listed for only part of it)
1. Pyruvate => (R)-2-Methylmalate. Reaction R07399. No gene is listed for this step.
2. (R)-2-Methylmalate => 2-Methylmaleate. (R)-2-Methylmalate <=> 2-Methylmaleate + H2O (R03896, EC 4.2.1.35). Catalysed by 3-isopropylmalate/(R)-2-methylmalate dehydratase large subunit: leuC; 3-isopropylmalate/(R)-2-methylmalate dehydratase small subunit: leuD.
3. 2-Methylmaleate => D-erythro-3-Methylmalate. 2-Methylmaleate + H2O <=> D-erythro-3-Methylmalate (R03898, EC 4.2.1.35). Catalysed by 3-isopropylmalate/(R)-2-methylmalate dehydratase large subunit: leuC; 3-isopropylmalate/(R)-2-methylmalate dehydratase small subunit: leuD.
4. D-erythro-3-Methylmalate => 2-Oxobutanoate. 2-Oxobutanoate + CO2 + NADH + H+ <=> D-erythro-3-Methylmalate + NAD+ (R00994, EC 1.1.1.85). Catalysed by 3-isopropylmalate dehydrogenase: leuB.

## Further reactions
  L-Threonine => 2-Oxobutanoate. L-Threonine <=> 2-Oxobutanoate + Ammonia (R00996, EC 4.3.1.19). Catalysed by threonine dehydratase: tdcB (BWG_2825), ilvA (BWG_3457).
  3-Methyl-2-oxobutanoic acid <=> L-Valine. L-Valine + Pyruvate <=> 3-Methyl-2-oxobutanoic acid + L-Alanine (R01215, EC 2.6.1.66). Catalysed by valine--pyruvate aminotransferase: avtA (BWG_3262); alanine-synthesizing transaminase: yfbQ (BWG_2064).
  L-Leucine <=> 4-Methyl-2-oxopentanoate. L-Leucine + 2-Oxoglutarate <=> 4-Methyl-2-oxopentanoate + L-Glutamate (R01090, EC 2.6.1.42). Catalysed by branched-chain amino acid aminotransferase: ilvE.

The pathway described above: Valine, leucine and isoleucine biosynthesis - Escherichia coli K-12 BW2952
KEGG pathway ebw00290
Class: Metabolism > Amino acid metabolism

## Modules complete in this genome
  Valine/isoleucine biosynthesis, pyruvate => valine / 2-oxobutanoate => isoleucine (M00019)
  Isoleucine biosynthesis, threonine => 2-oxobutanoate => isoleucine (M00570)
  Leucine biosynthesis, 2-oxoisovalerate => 2-oxoisocaproate (M00432)
